One subsystem of Anabaena_variabilis_ATCC_29413_net_KBase_model (jackmeersman/ComputationalBiologyResearch), a genome-scale metabolic model of Trichormus variabilis ATCC 29413: 16 reactions and 16 genes.
The model file names no subsystems; reactions are grouped by the subsystem or pathway that their identifiers have in BiGG, VMH, KEGG or MetaCyc, so a group may be only a fragment of its pathway.

- NADP + Tetrahydrobiopterin <=> NADPH + H+ + 6-Lactoyl-5,6,7,8-tetrahydropterin in the cytosol_0. Tetrahydrobiopterin:NADP+ oxidoreductase (EC 1.1.1.153), encoded by ((kb|g.472.peg.1251)) or ((kb|g.472.peg.1251)).
- NADP + 6-Lactoyl-5,6,7,8-tetrahydropterin <=> NADPH + H+ + 6-Pyruvoyltetrahydropterin in the cytosol_0. 6-Lactoyl-5,6,7,8-tetrahydropterin:NADP+ 2'-oxidoreductase (EC 1.1.1.153, 1.1.1.220), encoded by ((kb|g.472.peg.1251)) or ((kb|g.472.peg.1251)).
- 7,8-Dihydroneopterin 3'-triphosphate <=> Triphosphate + 6-Pyruvoyltetrahydropterin in the cytosol_0. 2 amino 4 hydroxy 6 erythro 1 2 3 trihydroxypropyl dihydropteridine triphosphate lyase (EC 4.2.3.12), encoded by kb|g.472.peg.803.
- L-Glutamine + Chorismate <=> L-Glutamate + ADC in the cytosol_0. chorismate:L-glutamine aminotransferase (EC 2.6.1.85), encoded by ((kb|g.472.peg.3188)) or ((kb|g.472.peg.3883 or kb|g.472.peg.587)) or ((kb|g.472.peg.3188)).
- ATP + L-Glutamate + Dihydropteroate => ADP + Phosphate + H+ + Dihydrofolate in the cytosol_0. 7,8-dihydropteroate:L-glutamate ligase (ADP-forming) (EC 6.3.2.12, 6.3.2.17), encoded by (kb|g.472.peg.4140) and (kb|g.472.peg.4140).
- ATP + L-Glutamate + Tetrahydrofolate => ADP + Phosphate + H+ + THF-L-glutamate in the cytosol_0. Tetrahydrofolate:L-glutamate gamma-ligase (ADP-forming) (EC 6.3.2.17), encoded by (kb|g.472.peg.4140) and (kb|g.472.peg.4140).
- ADC => Pyruvate + H+ + ABEE in the cytosol_0. 4-amino-4-deoxychorismate pyruvate-lyase (EC 4.1.3.38), encoded by kb|g.472.peg.5378.
- ABEE + 2-Amino-4-hydroxy-6-hydroxymethyl-7-8-dihydropteridinediphosphate => PPi + H+ + Dihydropteroate in the cytosol_0. 2 amino 4 hydroxy 6 hydroxymethyl 7 8 dihydropteridine diphosphate 4 aminobenzoate 2 amino 4 hydroxydihydropteridine 6 methenyltransferase (EC 2.5.1.15), encoded by kb|g.472.peg.1103.
- ABEE + 6-hydroxymethyl dihydropterin <=> H2O + Dihydropteroate in the cytosol_0. 2 amino 4 hydroxy 6 hydroxymethyl 7 8 dihydropteridine 4 aminobenzoate 2 amino 4 hydroxydihydropteridine 6 methenyltransferase (EC 2.5.1.15), encoded by kb|g.472.peg.1103.
- H2O + GTP => Formamidopyrimidine nucleoside triphosphate in the cytosol_0. GTP 8 9 hydrolase (EC 3.5.4.16), encoded by kb|g.472.peg.2114 or kb|g.472.peg.1414.
- H2O + Formamidopyrimidine nucleoside triphosphate <=> Formate + H+ + 2,5-Diaminopyrimidine nucleoside triphosphate in the cytosol_0. formamidopyrimidine nucleoside triphosphate amidohydrolase (EC 3.5.4.16), encoded by kb|g.472.peg.2114 or kb|g.472.peg.1414.
- 2,5-Diaminopyrimidine nucleoside triphosphate <=> 2,5-Diamino-6-(5'-triphosphoryl-3',4'-trihydroxy-2'-oxopentyl)- amino-4-oxopyrimidine in the cytosol_0. 2 5 Diaminopyrimidine nucleoside triphosphate mutase (EC 3.5.4.16), encoded by kb|g.472.peg.1414 or kb|g.472.peg.2114.
- 2,5-Diamino-6-(5'-triphosphoryl-3',4'-trihydroxy-2'-oxopentyl)- amino-4-oxopyrimidine => H2O + 7,8-Dihydroneopterin 3'-triphosphate in the cytosol_0. 2 Amino 4 hydroxy 6 erythro 1 2 3 trihydroxypropyl dihydropteridine triphosphate hydrolase (EC 3.5.4.16), encoded by kb|g.472.peg.2114 or kb|g.472.peg.1414.
- 3 H2O + 7,8-Dihydroneopterin 3'-triphosphate => 3 Phosphate + 3 H+ + Dihydroneopterin in the cytosol_0. 2 Amino 4 hydroxy 6 erythro 1 2 3 trihydroxypropyl dihydropteridine triphosphate phosphohydrolase alkaline optimum (EC 3.1.3.1), encoded by kb|g.472.peg.2936 or kb|g.472.peg.466 or kb|g.472.peg.1886.
- Dihydroneopterin <=> Glycolaldehyde + 6-hydroxymethyl dihydropterin in the cytosol_0. 2 amino 4 hydroxy 6 D erythro 1 2 3 trihydroxypropyl 7 8 dihydropteridine glycolaldehyde lyase (EC 4.1.2.25), encoded by kb|g.472.peg.5186.
- ATP + 6-hydroxymethyl dihydropterin <=> AMP + H+ + 2-Amino-4-hydroxy-6-hydroxymethyl-7-8-dihydropteridinediphosphate in the cytosol_0. ATP 2 amino 4 hydroxy 6 hydroxymethyl 7 8 dihydropteridine 6 pyrophosphotransferase (EC 2.7.6.3), encoded by kb|g.472.peg.738 or kb|g.472.peg.4350.

Genes: kb|g.472.peg.1103, kb|g.472.peg.5186, kb|g.472.peg.2114, kb|g.472.peg.1414, kb|g.472.peg.1251, kb|g.472.peg.738, kb|g.472.peg.4350, kb|g.472.peg.803, kb|g.472.peg.2936, kb|g.472.peg.466, kb|g.472.peg.1886, kb|g.472.peg.5378, kb|g.472.peg.3188, kb|g.472.peg.3883, kb|g.472.peg.587, kb|g.472.peg.4140

Subsystem: Folate biosynthesis